Sulfur metabolism in Saccharomyces cerevisiae S288C
Subsystem of The Consensus Genome-Scale Metabolic Model of Yeast (hongzhonglu/digital_cell_course), a genome-scale metabolic model of Saccharomyces cerevisiae S288C. It holds 12 reactions and 10 genes.

1. hypotaurine:NAD+ oxidoreductase (r_4354), EC 1.8.1.3
   H2O + NAD + hypotaurine -> H+ + NADH + taurine  (cytoplasm)
   KEGG R01681; MetaNetX MNXR107116
   Note: added after the Biolog update (PR #149); rhea:17385;cysteamine S-phosphate_P Source

2. FMNH2-dependent alkanesulfonate monooxygenase (r_4432), EC 1.14.14.5
   FMNH2 + oxygen + 2-hydroxyethane-1-sulfonate -> FMN + glycolaldehyde + 2 H+ + H2O + sulphite  (cytoplasm)
   MetaNetX MNXR99485
   Note: added after the Biolog update (PR #149); rhea:29715;2-hydroxyethane-1-sulfonate_S Source | model.S(601,3793) curated (PR #222)

3. sulfite reductase (NADPH2) (r_1027), EC 1.8.1.2
   4 H+ + 3 NADPH + sulphite -> 3 H2O + hydrogen sulfide + 3 NADP(+)  (cytoplasm)
   Genes: MET10 [YFR030W] and MET5 [YJR137C]
   KEGG R00858; MetaNetX MNXR104650
   Note: model.S(601,786) curated (PR #222)

4. Hydrogen sulfide oxidation (r_4481)
   hydrogen sulfide + 2 oxygen -> H+ + sulphate  (cytoplasm)
   Note: added after the Biolog update (PR #149); general sulfur metabolism_S Source

5. sulfate adenylyltransferase (ADP) (r_1026), EC 2.7.7.5, 2.7.7.53
   ADP + H+ + sulphate -> 5'-adenylyl sulfate + phosphate  (cytoplasm)
   Genes: APA1 [YCL050C]
   Evidence: PMID 2556364
   KEGG R00530; MetaNetX MNXR104444

6. adenylyl-sulfate kinase (r_0154), EC 2.7.1.25
   5'-adenylyl sulfate + ATP -> 3'-phospho-5'-adenylyl sulfate + ADP + H+  (cytoplasm)
   Genes: MET14 [YKL001C]
   Evidence: PMID 1654509
   KEGG R00509; MetaNetX MNXR95159

7. phosphoadenylyl-sulfate reductase (thioredoxin) (r_0883), EC 1.8.4.8
   3'-phospho-5'-adenylyl sulfate + TRX1 -> adenosine 3',5'-bismonophosphate + H+ + sulphite + TRX1 disulphide  (cytoplasm)
   Genes: (TRX2 [YGR209C] and MET16 [YPR167C]) or (TRX1 [YLR043C] and MET16 [YPR167C])
   Evidence: PMID 2203779
   MetaNetX MNXR137297
   Note: model.S(601,680) curated (PR #222)

8. 3',5'-bisphosphate nucleotidase (r_0032), EC 3.1.3.7
   adenosine 3',5'-bismonophosphate + H2O -> AMP + phosphate  (cytoplasm)
   Genes: MET22 [YOL064C]
   Evidence: PMID 7809627
   KEGG R00188; MetaNetX MNXR96321

9. 3-mercaptopyruvate sulfurtransferase (r_4703), EC 2.8.1.2
   TRX1 + 3-mercaptopyruvate <-> hydrogen sulfide + pyruvate + TRX1 disulphide  (cytoplasm)
   Genes: TUM1 [YOR251C]
   KEGG R03105
   Note: Sulfur volatiles curation (PR #296)

10. trithionate thiosulfohydrolase (r_4707), EC 3.12.1.1
   H2O + trithionate <-> sulphate + thiosulfate  (cytoplasm)
   KEGG R01930
   Note: Sulfur volatiles curation (PR #296)

11. L-cysteine hydrogen-sulfide-lyase (deaminating; pyruvate-forming) (r_4701), EC 4.4.1.28
   H2O + L-cysteine <-> ammonium + pyruvate + hydrogen sulfide  (mitochondrion)
   Genes: IRC7 [YFR055W]
   KEGG R00782
   Note: Sulfur volatiles curation (PR #296)

12. L-cysteine:2-oxoglutarate aminotransferase (r_4702), EC 2.6.1.1
   2-oxoglutarate + L-cysteine <-> L-glutamate + 3-mercaptopyruvate  (cytoplasm)
   KEGG R00896
   Note: Sulfur volatiles curation (PR #296)

Genes: MET22, MET14, TRX2, MET16, TRX1, APA1, MET10, MET5, IRC7, TUM1